One subsystem of 2702.528 (emmamglass/bacterialvaginosis_interactions), a genome-scale metabolic model of Gardnerella vaginalis: 13 reactions and 11 genes.
The model file names no subsystems; reactions are grouped by the subsystem or pathway that their identifiers have in BiGG, VMH, KEGG or MetaCyc, so a group may be only a fragment of its pathway.
Identifiers like lor:AYI71_00910 are KEGG genes, often of other species, which seem to stand in for this genome's matching genes.

- Mevalonic acid + 2 NAD + CoA ⇌ HMG-CoA + 2 NADH + 2 H+ in the cytosol. Hydroxymethylglutaryl-Coa Reductase (EC 1.1.1.88), encoded by lor:AYI71_00910.
- 5-phosphomevalonate + ATP + H+ ⇌ 5-diphosphomevalonate + ADP in the cytosol. Atp:(R)-5-Phosphomevalonate Phosphotransferase (EC 2.7.4.2), encoded by lru:HMPREF0538_22182.
- 5-diphosphomevalonate + ATP → Isopentenyldiphosphate + ADP + Phosphate + CO2 in the cytosol. Atp:(R)-5-Diphosphomevalonate Carboxy-Lyase (Adding Atp; Isopentenyl-Diphosphate-Forming) (EC 4.1.1.33), encoded by lrt:LRI_1055.
- 4 Isopentenyldiphosphate + Farnesyldiphosphate → all-trans-Heptaprenyl diphosphate + 4 PPi + 4 H+ in the cytosol. Heppp Synthase (EC 2.5.1.30), encoded by lru:HMPREF0538_20140.
- Geranyldiphosphate + Isopentenyldiphosphate → PPi + H+ + Farnesyldiphosphate in the cytosol. (2E,6E)-farnesyl diphosphate synthase (EC 2.5.1.10), encoded by lmu:LBLM1_03510.
- Isopentenyldiphosphate + Farnesyldiphosphate → Geranylgeranyl diphosphate + PPi + H+ in the cytosol. Trans,Trans-Farnesyl-Diphosphate:Isopentenyl-Diphosphate Farnesyltranstransferase (EC 2.5.1.29), encoded by lmu:LBLM1_03510.
- Isopentenyldiphosphate + DMAPP → PPi + H+ + Geranyldiphosphate in the cytosol. (2E,6E)-farnesyl diphosphate synthetase (EC 2.5.1.1), encoded by lmu:LBLM1_03510.
- Isopentenyldiphosphate ⇌ DMAPP in the cytosol. Isopentenylpyrophosphate Isomerase (EC 5.3.3.2), encoded by lrt:LRI_1057.
- trans,trans,cis-Geranylgeranyl diphosphate + 7 Isopentenyldiphosphate → 7 PPi + 7 H+ + Bactoprenyl diphosphate in the cytosol. Di-Trans,Poly-Cis-Decaprenyl-Diphosphate:Isopentenyl-Diphosphate (EC 2.5.1.31), encoded by lor:AYI71_00675.
- 4--cytidine5-diphospho-2-C-methyl-D-erythritol + ATP ⇌ 2-phospho-4--cytidine5-diphospho-2-C-methyl-D-erythritol + ADP + H+ in the cytosol. Cdp-Me Kinase (EC 2.7.1.148), encoded by lrt:LRI_1740.
- 2-C-methyl-D-erythritol2-4-cyclodiphosphate + 2 H+ + 2 Reducedferredoxin ⇌ H2O + 1-Hydroxy-2-methyl-2-butenyl 4-diphosphate + 2 Oxidizedferredoxin in the cytosol. (E)-4-hydroxy-3-methylbut-2-en-1-yl-diphosphate:oxidized ferredoxin (EC 1.17.7.1), encoded by azz:DEW08_08080.
- 1-Hydroxy-2-methyl-2-butenyl 4-diphosphate + NADH + H+ → DMAPP + H2O + NAD in the cytosol. (E)-4-hydroxy-3-methylbut-2-en-1-yl diphosphate reductase (EC 1.17.1.2), encoded by sth:STH1670 or piv:NCTC13079_00754.
- NADPH + H+ + 1-Hydroxy-2-methyl-2-butenyl 4-diphosphate → H2O + NADP + Isopentenyldiphosphate in the cytosol. (E)-4-hydroxy-3-methylbut-2-en-1-yl diphosphate reductase (EC 1.17.1.2), encoded by sth:STH1670 or piv:NCTC13079_00754.

Genes: lor:AYI71_00910, lru:HMPREF0538_22182, lru:HMPREF0538_20140, lrt:LRI_1055, lrt:LRI_1740, sth:STH1670, piv:NCTC13079_00754, lmu:LBLM1_03510, lrt:LRI_1057, lor:AYI71_00675, azz:DEW08_08080

Subsystem: Terpenoid backbone biosynthesis